Path2Models BMID000000141304: Glyoxylate and dicarboxylate metabolism
Organism: Escherichia coli (strain K12 / DH10B)
34 reactions and 49 genes.
The model assigns no subsystems; reactions are grouped by the KEGG pathway of their KEGG reaction, so a group may be only a fragment of its pathway. Arrows are two-way because the pipeline did not curate directions.

1. isocitrate hydro-lyase (cis-aconitate-forming), EC 4.2.1.3
   H2O + cis-aconitate(3-) ⇌ isocitrate(3-)  (intracellular)
   Genes: ECDH10B_0098 or ECDH10B_0839 or ECDH10B_1393

2. isocitrate glyoxylate-lyase (succinate-forming), EC 4.1.3.1
   isocitrate(3-) ⇌ succinate(2-) + glyoxylate  (intracellular)
   Genes: ECDH10B_4204

3. acetyl-CoA:glyoxylate C-acetyltransferase (thioester-hydrolysing, carboxymethyl-forming), EC 2.3.3.9, 4.1.3.2
   H2O + acetyl-CoA(4-) + glyoxylate ⇌ H(+) + CoA + (S)-malate  (intracellular)
   Genes: ECDH10B_3152 or ECDH10B_4203

4. (S)-malate:NAD+ oxidoreductase, EC 1.1.1.299, 1.1.1.37, 1.1.1.38
   H(+) + NADH(2-) + oxaloacetate ⇌ NAD(+) + (S)-malate  (intracellular)
   Genes: ECDH10B_3413

5. D-Glycerate:NAD+ 2-oxidoreductase, EC 1.1.1.26, 1.1.1.29, 1.1.1.79, 1.1.1.81
   H(+) + NADH(2-) + 3-hydroxypyruvate ⇌ D-glycerate + NAD(+)  (intracellular)
   Genes: ECDH10B_1105

6. ATP:(R)-glycerate 3-phosphotransferase, EC 2.7.1.31
   H(+) + 3-phospho-D-glycerate + ADP ⇌ D-glycerate + ATP  (intracellular)
   Genes: ECDH10B_0470 or ECDH10B_3297

7. D-Glycerate:NADP+ 2-oxidoreductase, EC 1.1.1.79, 1.1.1.81, 1.1.1.92
   H(+) + 3-hydroxypyruvate + NADPH ⇌ D-glycerate + NADP(+)  (intracellular)
   Genes: ECDH10B_1105

8. (R)-Glycerate:NAD+ oxidoreductase, EC 1.1.1.-, 1.1.1.60
   H(+) + NADH(2-) + 2-hydroxy-3-oxopropanoate ⇌ D-glycerate + NAD(+)  (intracellular)
   Genes: ECDH10B_0465 or ECDH10B_3298

9. (R)-Glycerate:NADP+ oxidoreductase, EC 1.1.1.60
   H(+) + 2-hydroxy-3-oxopropanoate + NADPH ⇌ D-glycerate + NADP(+)  (intracellular)
   Genes: ECDH10B_0465 or ECDH10B_3298

10. glycolate:NADP+ oxidoreductase, EC 1.1.1.26, 1.1.1.79
   H(+) + NADPH + glyoxylate ⇌ glycolate + NADP(+)  (intracellular)
   Genes: ECDH10B_1105 or ECDH10B_3154 or ECDH10B_3155 or ECDH10B_3156

11. Glycolate:oxygen 2-oxidoreductase, EC 1.1.3.-, 1.1.3.15
   hydrogen peroxide + glyoxylate ⇌ glycolate + dioxygen  (intracellular)
   Genes: ECDH10B_3154 or ECDH10B_3155 or ECDH10B_3156 or ECDH10B_1105

12. glycolaldehyde:NAD+ oxidoreductase, EC 1.2.1.21
   H2O + glycolaldehyde + NAD(+) ⇌ 2 H(+) + NADH(2-) + glycolate  (intracellular)
   Genes: ECDH10B_1541

13. 2-Phosphoglycolate phosphohydrolase, EC 3.1.3.18
   H2O + 2-phosphonatoglycolate(3-) ⇌ glycolate + phosphate  (intracellular)
   Genes: ECDH10B_3560

14. Glycolate:NAD+ oxidoreductase, EC 1.1.1.26, 1.1.1.29, 1.1.1.79
   H(+) + NADH(2-) + glyoxylate ⇌ glycolate + NAD(+)  (intracellular)
   Genes: ECDH10B_1105 or ECDH10B_3154 or ECDH10B_3155 or ECDH10B_3156

15. glycolate:acceptor 2-oxidoreductase, EC 1.1.99.14
   AH2 + glyoxylate ⇌ glycolate + an oxidized electron acceptor  (intracellular)
   Genes: ECDH10B_1105 or ECDH10B_3154 or ECDH10B_3155 or ECDH10B_3156

16. Formate:NAD+ oxidoreductase, EC 1.2.1.2
   formate + NAD(+) ⇌ NADH(2-) + CO(2)  (intracellular)
   Genes: ECDH10B_1605 or ECDH10B_1606 or ECDH10B_1607 or ECDH10B_4082 or ECDH10B_4083 or ECDH10B_4084 or ECDH10B_4270

17. oxalyl-CoA carboxy-lyase (formyl-CoA-forming), EC 4.1.1.8
   H(+) + oxalyl-CoA(5-) ⇌ CO(2) + formyl-CoA(4-)  (intracellular)
   Genes: ECDH10B_2538

18. glyoxylate carboxy-lyase (dimerizing; tartronate-semialdehyde-forming), EC 4.1.1.47
   H(+) + 2 glyoxylate ⇌ CO(2) + 2-hydroxy-3-oxopropanoate  (intracellular)
   Genes: ECDH10B_0463

19. hydroxypyruvate aldose-ketose-isomerase, EC 5.3.1.22
   3-hydroxypyruvate ⇌ 2-hydroxy-3-oxopropanoate  (intracellular)
   Genes: ECDH10B_0464

20. glycine synthase, EC 1.4.4.2, 1.8.1.4, 2.1.2.10
   glycine + (6S)-5,6,7,8-tetrahydrofolate + NAD(+) ⇌ NADH(2-) + CO(2) + NH4(+) + (6R)-5,10-methylenetetrahydrofolate  (intracellular)
   Genes: ECDH10B_3078

21. 5,10-Methylenetetrahydrofolate:glycine hydroxymethyltransferase, EC 2.1.2.1
   (6R)-5,10-methylenetetrahydrofolate + H2O + glycine ⇌ L-serine + (6S)-5,6,7,8-tetrahydrofolate  (intracellular)
   Genes: ECDH10B_2718

22. L-Serine:glyoxylate aminotransferase, EC 2.6.1.45
   L-serine + glyoxylate ⇌ glycine + 3-hydroxypyruvate  (intracellular)
   Genes: ECDH10B_2718

23. 10-Formyltetrahydrofolate amidohydrolase, EC 3.5.1.10
   H2O + 10-formyltetrahydrofolate(2-) ⇌ H(+) + formate + (6S)-5,6,7,8-tetrahydrofolate  (intracellular)
   Genes: ECDH10B_1292

24. 1,2-Ethanediol:NAD+ oxidoreductase, EC 1.1.1.77
   H(+) + NADH(2-) + glycolaldehyde ⇌ ethylene glycol + NAD(+)  (intracellular)
   Genes: ECDH10B_2968

25. meso-tartrate:NAD+ oxidoreductase, EC 1.1.1.93, 1.3.1.7
   H(+) + NADH(2-) + 2-hydroxy-3-oxosuccinate(2-) ⇌ (2R,3S)-tartrate + NAD(+)  (intracellular)
   Genes: ECDH10B_1938

26. R06180, EC 1.1.1.93
   H(+) + NADH(2-) + 2-hydroxy-3-oxosuccinate(2-) ⇌ NAD(+) + L-tartrate  (intracellular)
   Genes: ECDH10B_1938

27. (R,R)-tartrate hydro-lyase (oxaloacetate-forming), EC 4.2.1.32, 4.2.1.81
   H2O + oxaloacetate ⇌ L-tartrate  (intracellular)
   Genes: ECDH10B_3236 or ECDH10B_3237

28. L-Glutamate:ammonia ligase (ADP-forming), EC 6.3.1.2
   H(+) + L-glutamine zwitterion + ADP + phosphate ⇌ NH4(+) + ATP + L-glutamate  (intracellular)
   Genes: ECDH10B_4060 or ECDH10B_0442 or ECDH10B_1655

29. hydrogen-peroxide:hydrogen-peroxide oxidoreductase, EC 1.11.1.21, 1.11.1.6
   2 H2O + dioxygen ⇌ 2 hydrogen peroxide  (intracellular)
   Genes: ECDH10B_1870

30. D-Ribulose 1,5-bisphosphate oxygenase, EC 4.1.1.-, 4.1.1.39
   2 H(+) + 3-phospho-D-glycerate + 2-phosphonatoglycolate(3-) ⇌ D-ribulose 1,5-bisphosphate(4-) + dioxygen  (intracellular)
   Genes: ECDH10B_4021

31. 4-hydroxy-2-oxoglutarate glyoxylate-lyase (pyruvate-forming), EC 4.1.1.3, 4.1.2.14, 4.1.3.16
   pyruvate + glyoxylate ⇌ 4-hydroxy-2-oxoglutarate(2-)  (intracellular)
   Genes: ECDH10B_1991

32. citrate hydro-lyase (cis-aconitate-forming), EC 4.2.1.3, 4.2.1.4
   H2O + cis-aconitate(3-) ⇌ citrate  (intracellular)
   Genes: ECDH10B_0098 or ECDH10B_0839 or ECDH10B_1393

33. acetyl-CoA:oxaloacetate C-acetyltransferase (thioester-hydrolysing), EC 2.3.3.1, 2.3.3.3, 4.1.3.7
   H2O + acetyl-CoA(4-) + oxaloacetate ⇌ H(+) + CoA + citrate  (intracellular)
   Genes: ECDH10B_0787 or ECDH10B_0575 or ECDH10B_0576 or ECDH10B_0577 or ECDH10B_0683 or ECDH10B_0684 or ECDH10B_0685

34. Acetyl-CoA:acetyl-CoA C-acetyltransferase, EC 2.3.1.16, 2.3.1.9
   CoA + acetoacetyl-CoA(4-) ⇌ 2 acetyl-CoA(4-)  (intracellular)
   Genes: ECDH10B_2382 or ECDH10B_3016